One subsystem of 2702.343 (emmamglass/bacterialvaginosis_interactions), a genome-scale metabolic model of Gardnerella vaginalis: 4 reactions and 4 genes.
The model file names no subsystems; reactions are grouped by the subsystem or pathway that their identifiers have in BiGG, VMH, KEGG or MetaCyc, so a group may be only a fragment of its pathway.
Identifiers like gvg:HMPREF0421_20633 are KEGG genes, often of other species, which seem to stand in for this genome's matching genes.

1. Pyruvate Formate Lyase, EC 2.3.1.54
   CoA + Pyruvate ⇌ Formate + Acetyl-CoA  (cytosol)
   Genes: gvg:HMPREF0421_20633

2. Glyoxalase Ii, EC 3.1.2.6
   (R)-S-Lactoylglutathione + H2O ⇌ GSH + D-Lactate + H+  (cytosol)
   Genes: hde:HDEF_2129

3. NTP:pyruvate O2-phosphotransferase, EC 2.7.1.40
   NTP + Pyruvate ⇌ NDP + Phosphoenolpyruvate + H+  (cytosol)
   Genes: gvg:HMPREF0421_20976

4. Phosphoenolpyruvate Carboxylase, EC 4.1.1.31
   H2O + CO2 + Phosphoenolpyruvate ⇌ Oxaloacetate + Phosphate + H+  (cytosol)
   Genes: gvg:HMPREF0421_20155

Subsystem: Pyruvate metabolism